# Bacterial secretion system - Halomonas sp. NyZ770
KEGG pathway hany03070
Organism: Halomonas sp. NyZ770 (Prokaryotes > Bacteria > other Gammaproteobacteria > Halomonas)
The steps and any description are KEGG's general ones. This genome's genes are matched to them by orthology.
Only part of this genome's gene assignments is listed here.
Class: Environmental Information Processing > Membrane transport

Genes
secA (LG409_07210): preprotein translocase subunit SecA [K03070; EC 7.4.2.8]
secB (LG409_00205): preprotein translocase subunit SecB [K03071]
secE (LG409_00890): preprotein translocase subunit SecE [K03073]
secF (LG409_14835): preprotein translocase subunit SecF [K03074]
secG (LG409_01745): preprotein translocase subunit SecG [K03075]
secY (LG409_01055): preprotein translocase subunit SecY [K03076]
ffh (LG409_02135): signal recognition particle subunit SRP54 [K03106; EC 3.6.5.4]
ftsY (LG409_02250): fused signal recognition particle receptor [K03110]
tatA (LG409_03125): sec-independent protein translocase protein TatA [K03116]
tatB (LG409_03120): sec-independent protein translocase protein TatB [K03117]
tatC (LG409_03115): sec-independent protein translocase protein TatC [K03118]
yajC (LG409_14825): preprotein translocase subunit YajC [K03210]
yidC (LG409_18610): YidC/Oxa1 family membrane protein insertase [K03217]
LG409_13020: TolC family outer membrane protein [K12340]
